Selenoamino acid metabolism in an organism or community that the file does not name
Subsystem of SRR9205864.asm1 (Gibbons-Lab/2021_microbiome_course_data), a genome-scale metabolic model of an organism or community that the file does not name. It holds 4 reactions and 6 genes.
The model file names no subsystems; reactions are grouped by the subsystem or pathway that their identifiers have in BiGG, VMH, KEGG or MetaCyc, so a group may be only a fragment of its pathway.

1. Selenate adenylyltransferase, EC 2.7.7.4
   ATP + H+ + Selenate -> Adenylylselenate + Diphosphate  (cytosol)
   Genes: k141_3074_33 or (k141_3074_31 and k141_3074_32)

2. Adenylyl-selenate kinase, EC 2.7.1.25
   Adenylylselenate + ATP -> 3'-Phosphoadenylylselenate + ADP + H+  (cytosol)
   Genes: k141_3074_33 or (k141_3074_31 and k141_3074_32)

3. O3-Acetyl-L-serine acetate-lyase (adding hydrogen sulfide), cytosol, EC 2.5.1.47
   O-Acetyl-L-serine + Selenide -> Acetate + Selenocysteine  (cytosol)
   Genes: k141_3074_20

4. Selenocysteine lyase (nadph)
   NADPH + Selenocysteine -> L-Alanine + NADP+ + Selenide  (cytosol)
   Genes: k141_2105_98 or k141_3273_1

Genes: k141_3074_20, k141_3074_33, k141_3074_31, k141_3074_32, k141_2105_98, k141_3273_1